Folate biosynthesis in an organism or community that the file does not name
Subsystem of SRR9219885.asm1 (Gibbons-Lab/2021_microbiome_course_data), a genome-scale metabolic model of an organism or community that the file does not name. It holds 5 reactions and 5 genes.
The model file names no subsystems; reactions are grouped by the subsystem or pathway that their identifiers have in BiGG, VMH, KEGG or MetaCyc, so a group may be only a fragment of its pathway.

reaction | equation | compartment | EC | gene rule | PMID
DHFOR: Dihydrofolate:NAD+ oxidoreductase | Folate + H+ + Nicotinamide adenine dinucleotide - reduced => 7,8-Dihydrofolate + Nicotinamide adenine dinucleotide | cytosol | 1.5.1.3 | k141_255_47 or k141_286_63 | -
DHNPA_1: Dihydroneopterin aldolase | Dihydroneopterin => 2 Amino 4 hydroxy 6 hydroxymethyl 7 8 dihydropteridine + Glycolaldehyde | cytosol | - | k141_34_9 or k141_73_21 | -
DHPS: Dihydropteroate synthase | 2 Amino 4 hydroxy 6 hydroxymethyl 7 8 dihydropteridine + 4-Aminobenzoate => Dihydropteroate + H2O | cytosol | - | k141_97_46 | -
THFOR1: 5,6,7,8-Tetrahydrofolate:NAD+ oxidoreductase | Folate + 2 H+ + 2 Nicotinamide adenine dinucleotide - reduced => 2 Nicotinamide adenine dinucleotide + 5,6,7,8-Tetrahydrofolate | cytosol | 1.5.1.3 | k141_255_47 or k141_286_63 | -
THFOR2: 5,6,7,8-Tetrahydrofolate:NADP+ oxidoreductase | Folate + 2 H+ + 2 Nicotinamide adenine dinucleotide phosphate - reduced => 2 Nicotinamide adenine dinucleotide phosphate + 5,6,7,8-Tetrahydrofolate | cytosol | 1.5.1.3 | k141_255_47 or k141_286_63 | -

Genes: k141_255_47, k141_286_63, k141_34_9, k141_73_21, k141_97_46